Fatty acid oxidation in Escherichia coli EC4100B
Subsystem of AGORA2 Escherichia coli EC4100B, a genome-scale metabolic model of Escherichia coli EC4100B, version 2.01. It holds 21 reactions and 23 genes.

reaction | equation | compartment | EC | gene rule | PMID
ACACT2r: acetyl-CoA C-acyltransferase (butanoyl-CoA) (r) | Acetyl-CoA + Butanoyl-CoA <-> 3-Oxohexanoyl-CoA + Coenzyme A | cytosol | 2.3.1.16 | (WP_000438743.1 or ECOL_RS10955 or ECOL_RS0124530 or WP_000531936.1 or ECOL_RS03820) or (ECOL_RS22075 or ECOL_RS03820 or ECOL_RS0124530 or WP_000656029.1 or WP_000786527.1 or ECOL_RS10955) | -
ACACT3r: acetyl-CoA C-acyltransferase (hexanoyl-CoA) (r) | Acetyl-CoA + Hexanoyl-CoA (n-C6:0CoA) <-> 3-Oxooctanoyl-CoA + Coenzyme A | cytosol | 2.3.1.16 | WP_000438743.1 or ECOL_RS10955 or ECOL_RS0124530 or WP_000531936.1 or ECOL_RS03820 | -
ACACT4r: acetyl-CoA C-acyltransferase (octanoyl-CoA) (r) | Acetyl-CoA + Octanoyl-CoA (n-C8:0CoA) <-> 3-Oxodecanoyl-CoA + Coenzyme A | cytosol | 2.3.1.16 | ECOL_RS10955 or WP_000438743.1 or ECOL_RS03820 or WP_000531936.1 or ECOL_RS0124530 | -
ACACT5r: acetyl-CoA C-acyltransferase (decanoyl-CoA) (r) | Acetyl-CoA + Decanoyl-CoA (n-C10:0CoA) <-> 3-Oxododecanoyl-CoA + Coenzyme A | cytosol | 2.3.1.16 | ECOL_RS03820 or WP_000531936.1 or ECOL_RS0124530 or ECOL_RS10955 or WP_000438743.1 | -
ACACT6r: acetyl-CoA C-acyltransferase (dodecanoyl-CoA) (r) | Acetyl-CoA + Dodecanoyl-CoA (n-C12:0CoA) <-> 3-Oxotetradecanoyl-CoA + Coenzyme A | cytosol | 2.3.1.16 | ECOL_RS10955 or WP_000438743.1 or ECOL_RS03820 or ECOL_RS0124530 or WP_000531936.1 | -
ACACT7r: acetyl-CoA C-acyltransferase (tetradecanoyl-CoA) (r) | Acetyl-CoA + Tetradecanoyl-CoA (n-C14:0CoA) <-> 3-oxopalmitoyl-CoA(4-) + Coenzyme A | cytosol | 2.3.1.16 | WP_000438743.1 or ECOL_RS10955 or ECOL_RS0124530 or WP_000531936.1 or ECOL_RS03820 | -
ACAH: O-Acylcarnitine acylhydrolase | Water + O-Acylcarnitine <-> R total + L-Carnitine + proton | cytosol | - | WP_000815441.1 or ECOL_RS02880 | -
CRNCBCT: crotonobetainyl-CoA: carnitine CoA transferase | L-Carnitine + crotonobetainyl-CoA <-> L-Carnitinyl-CoA + crotonobetaine | cytosol | 2.8.3.21 | ECOL_RS13840 | -
BBTCOAOX: Butyrobetainyl-CoA conversion to crotonobetainyl-CoA | gamma-butyrobetainyl-CoA + Nicotinamide adenine dinucleotide <-> crotonobetainyl-CoA + proton + Nicotinamide adenine dinucleotide - reduced | cytosol | - | - | -
CE4843HYDc: Acylcoa Hydrolase, Cis, Cis-11, 14-Eicosadienoyl Coenzyme A | cis,cis-11,14-eicosadienoyl-CoA + Water -> Coenzyme A + Cis,Cis-11,14-Eicosadienoic Acid + proton | cytosol | - | ECOL_RS19080 or ECOL_RS11290 | -
DCOAH: (13Z,16Z)-Docosadi-13,16-enoyl-CoA hydrolase | (13Z,16Z)-Docosadi-13,16-enoyl-CoA + Water <-> Coenzyme A + 13,16-Docosadienoic acid + 2 proton | cytosol | - | ECOL_RS19080 or ECOL_RS11290 | -
FA80ACPHi: fatty-acyl-ACP hydrolase | Water + Octanoyl-ACP (n-C8:0ACP) -> acyl carrier protein + proton + octanoate (n-C8:0) | cytosol | 3.1.2.21 | ECOL_RS11290 or ECOL_RS19080 | -
ACOATA: Acetyl Coenzyme A Acp Transacylase | acyl carrier protein + Acetyl-CoA <-> Acetyl-ACP + Coenzyme A | cytosol | 2.3.1.38 | ECOL_RS15245 and ECOL_RS15265 | -
FAACPH: fatty-acyl-ACP hydrolase | Decanoyl-ACP (n-C10:0ACP) + Water <-> acyl carrier protein + caprate + proton | cytosol | - | ECOL_RS19080 or ECOL_RS11290 | -
MCOATA: Malonyl Coenzyme A-Acp Transacylase | acyl carrier protein + Malonyl-CoA <-> Coenzyme A + Malonyl-[acyl-carrier protein] | cytosol | 2.3.1.85 | ECOL_RS15260 | -
HACLCOAOR: (3S)-3-Hydroxyacyl-CoA:NAD+ oxidoreductase | (S)-3-Hydroxyacyl-CoA + Nicotinamide adenine dinucleotide <-> 3-Oxoacyl-CoA + proton + Nicotinamide adenine dinucleotide - reduced | cytosol | - | ECOL_RS0124525 or ECOL_RS03825 | -
HMR_0366: Palmitoyl Coenzyme A Hydrolase | clupanodonyl CoA + Water -> clupanodonic acid + Coenzyme A + proton | cytosol | 3.1.2.2 | ECOL_RS19080 or ECOL_RS11290 | -
HMR_0382: Palmitoyl Coenzyme A Hydrolase | 11Z,14Z,17Z-Eicosatrienoyl Coenzyme A + Water -> 11,14,17-Eicosatrienoic acid + Coenzyme A + proton | cytosol | 3.1.2.2 | ECOL_RS11290 or ECOL_RS19080 | -
HMR_0414: Palmitoyl Coenzyme A Hydrolase | adrenyl coenzyme A + Water -> adrenic acid + Coenzyme A + proton | cytosol | 3.1.2.2 | ECOL_RS11290 or ECOL_RS19080 | -
PCOAAT: Palmitoyl-CoA:retinol O-acyltransferase | O2 + Palmitoyl-CoA (n-C16:0CoA) + All-trans-Retinol -> Retinyl Palmitate + Coenzyme A + Water | cytosol | - | WP_000582978.1 or ECOL_RS10625 or WP_000086722.1 | -
r0641: (5-Glutamyl)-Peptide:Amino-Acid 5-Glutamyltransferase Arachidonic Acid Metabolism | Water + leukotriene C4(2-) <-> L-glutamate + Leukotriene D4 | cytosol | 3.4.19.14 | WP_000513752.1 or WP_000568418.1 | -